One subsystem of AGORA2 Shigella sonnei str Moseley, a genome-scale metabolic model of Shigella sonnei str Moseley, version 2.01: 1073 reactions (part 4 of 6).

reaction | equation | compartment | EC | gene rule | PMID
Glycyl-L-aspartate diffusion extracellular to periplasm | Glycyl-L-aspartate [extracellular space] <=> Glycyl-L-aspartate [periplasm] | several | - | - | -
Glycyl-L-aspartate transport via ABC system, periplasmatic | ATP [cytosol] + Glycyl-L-aspartate [periplasm] + Water [cytosol] => ADP [cytosol] + Glycyl-L-aspartate [cytosol] + proton [cytosol] + hydrogenphosphate [cytosol] | several | - | - | -
glycine betaine diffusion extracellular to periplasm | glycine betaine [extracellular space] <=> glycine betaine [periplasm] | several | - | - | -
Glycine betaine transport via ABC system, periplasmatic | ATP [cytosol] + glycine betaine [periplasm] + Water [cytosol] => ADP [cytosol] + glycine betaine [cytosol] + proton [cytosol] + hydrogenphosphate [cytosol] | several | - | - | -
Glycine betaine transport via proton symport, reversible, periplasmatic | glycine betaine [periplasm] + proton [periplasm] <=> glycine betaine [cytosol] + proton [cytosol] | several | - | - | -
Glycerol 3-phosphate diffusion extracellular to periplasm | Glycerol 3-phosphate [extracellular space] <=> Glycerol 3-phosphate [periplasm] | several | - | - | -
sn-Glycerol 3-phosphate transport via ABC system, periplasmatic | ATP [cytosol] + Glycerol 3-phosphate [periplasm] + Water [cytosol] => ADP [cytosol] + Glycerol 3-phosphate [cytosol] + proton [cytosol] + hydrogenphosphate [cytosol] | several | 3.6.3.20 | - | -
glycerol-3-phosphate transport in via proton symport irreversible, periplasmatic | Glycerol 3-phosphate [periplasm] + proton [periplasm] => Glycerol 3-phosphate [cytosol] + proton [cytosol] | several | - | - | -
Gly-Cys diffusion extracellular to periplasm | Gly-Cys [extracellular space] <=> Gly-Cys [periplasm] | several | - | - | -
Gly-Cys ABC transporter, periplasmatic | ATP [cytosol] + Gly-Cys [periplasm] + Water [cytosol] => ADP [cytosol] + Gly-Cys [cytosol] + proton [cytosol] + hydrogenphosphate [cytosol] | several | - | - | -
Glycerol diffusion extracellular to periplasm | Glycerol [extracellular space] <=> Glycerol [periplasm] | several | - | - | -
Glycerol Transport via Channel, periplasmatic | Glycerol [cytosol] <=> Glycerol [periplasm] | several | - | - | -
Glycyl-L-glutamine diffusion extracellular to periplasm | Glycyl-L-glutamine [extracellular space] <=> Glycyl-L-glutamine [periplasm] | several | - | - | -
Glycyl-L-glutamine transport via ABC system, periplasmatic | ATP [cytosol] + Glycyl-L-glutamine [periplasm] + Water [cytosol] => ADP [cytosol] + Glycyl-L-glutamine [cytosol] + proton [cytosol] + hydrogenphosphate [cytosol] | several | - | - | -
Glycyl-L-glutamate diffusion extracellular to periplasm | Glycyl-L-glutamate [extracellular space] <=> Glycyl-L-glutamate [periplasm] | several | - | - | -
Glycyl-L-glutamate transport via ABC system, periplasmatic | ATP [cytosol] + Glycyl-L-glutamate [periplasm] + Water [cytosol] => ADP [cytosol] + Glycyl-L-glutamate [cytosol] + proton [cytosol] + hydrogenphosphate [cytosol] | several | - | - | -
Glycylleucine diffusion extracellular to periplasm | Glycylleucine [extracellular space] <=> Glycylleucine [periplasm] | several | - | - | -
Transport of Glycylleucine by the Apical Pept1 Amino Acid Transporters, periplasmatic | Glycylleucine [periplasm] + proton [periplasm] => Glycylleucine [cytosol] + proton [cytosol] | several | - | - | -
Glycyl-L-methionine diffusion extracellular to periplasm | Glycyl-L-methionine [extracellular space] <=> Glycyl-L-methionine [periplasm] | several | - | - | -
Glycyl-L-methionine transport via ABC system, periplasmatic | ATP [cytosol] + Glycyl-L-methionine [periplasm] + Water [cytosol] => ADP [cytosol] + Glycyl-L-methionine [cytosol] + proton [cytosol] + hydrogenphosphate [cytosol] | several | - | - | -
Glycylphenylalanine diffusion extracellular to periplasm | Glycylphenylalanine [extracellular space] <=> Glycylphenylalanine [periplasm] | several | - | - | -
Glycyl-L-phenylalanine transport via ABC system, periplasmatic | ATP [cytosol] + Glycylphenylalanine [periplasm] + Water [cytosol] => ADP [cytosol] + Glycylphenylalanine [cytosol] + proton [cytosol] + hydrogenphosphate [cytosol] | several | - | - | -
Glycylproline diffusion extracellular to periplasm | Glycylproline [extracellular space] <=> Glycylproline [periplasm] | several | - | - | -
Glycyl-L-proline transport via ABC system, periplasmatic | ATP [cytosol] + Glycylproline [periplasm] + Water [cytosol] => ADP [cytosol] + Glycylproline [cytosol] + proton [cytosol] + hydrogenphosphate [cytosol] | several | - | - | -
Glycyl-L-tyrosine diffusion extracellular to periplasm | Glycyl-L-tyrosine [extracellular space] <=> Glycyl-L-tyrosine [periplasm] | several | - | - | -
Glycyl-L-tyrosine transport via ABC system, periplasmatic | ATP [cytosol] + Glycyl-L-tyrosine [periplasm] + Water [cytosol] => ADP [cytosol] + Glycyl-L-tyrosine [cytosol] + proton [cytosol] + hydrogenphosphate [cytosol] | several | - | - | -
Glycine diffusion extracellular to periplasm | Glycine [extracellular space] <=> Glycine [periplasm] | several | - | - | -
Glycine Reversible Transport via Proton Symport, periplasmatic | Glycine [periplasm] + proton [periplasm] <=> Glycine [cytosol] + proton [cytosol] | several | - | - | -
Gemfibrozil 1-O-Beta-Glucuronide diffusion extracellular to periplasm | Gemfibrozil 1-O-Beta-Glucuronide [extracellular space] <=> Gemfibrozil 1-O-Beta-Glucuronide [periplasm] | several | - | - | -
Glucuronate transport in via proton symport Gemfibrozil 1-O-Beta-Glucuronide, periplasmatic | Gemfibrozil 1-O-Beta-Glucuronide [periplasm] + proton [periplasm] => Gemfibrozil 1-O-Beta-Glucuronide [cytosol] + proton [cytosol] | several | - | - | -
M3 Glucuronide diffusion extracellular to periplasm | M3 Glucuronide [extracellular space] <=> M3 Glucuronide [periplasm] | several | - | - | -
Glucuronate transport in via proton symport M3 Glucuronide, periplasmatic | M3 Glucuronide [periplasm] + proton [periplasm] => M3 Glucuronide [cytosol] + proton [cytosol] | several | - | - | -
beta-glucuronidase reaction product export Gemfibrozil M3 (Benzoic Acid Metabolite), periplasmatic | Gemfibrozil M3 (Benzoic Acid Metabolite) [cytosol] => Gemfibrozil M3 (Benzoic Acid Metabolite) [periplasm] | several | - | - | -
Gemfibrozil M3 (Benzoic Acid Metabolite) diffusion extracellular to periplasm | Gemfibrozil M3 (Benzoic Acid Metabolite) [extracellular space] <=> Gemfibrozil M3 (Benzoic Acid Metabolite) [periplasm] | several | - | - | -
M2 Glucuronide diffusion extracellular to periplasm | M2 Glucuronide [extracellular space] <=> M2 Glucuronide [periplasm] | several | - | - | -
Glucuronate transport in via proton symport M2 Glucuronide, periplasmatic | M2 Glucuronide [periplasm] + proton [periplasm] => M2 Glucuronide [cytosol] + proton [cytosol] | several | - | - | -
beta-glucuronidase reaction product export Gemfibrozil M2 (Benzyl Alcohol Metabolite), periplasmatic | Gemfibrozil M2 (Benzyl Alcohol Metabolite) [cytosol] => Gemfibrozil M2 (Benzyl Alcohol Metabolite) [periplasm] | several | - | - | -
Gemfibrozil M2 (Benzyl Alcohol Metabolite) diffusion extracellular to periplasm | Gemfibrozil M2 (Benzyl Alcohol Metabolite) [extracellular space] <=> Gemfibrozil M2 (Benzyl Alcohol Metabolite) [periplasm] | several | - | - | -
M1 Glucuronide diffusion extracellular to periplasm | M1 Glucuronide [extracellular space] <=> M1 Glucuronide [periplasm] | several | - | - | -
Glucuronate transport in via proton symport M1 Glucuronide, periplasmatic | M1 Glucuronide [periplasm] + proton [periplasm] => M1 Glucuronide [cytosol] + proton [cytosol] | several | - | - | -
beta-glucuronidase reaction product export Gemfibrozil M1 (4-Ring Hydroxylated Metabolite), periplasmatic | Gemfibrozil M1 (4-Ring Hydroxylated Metabolite) [cytosol] => Gemfibrozil M1 (4-Ring Hydroxylated Metabolite) [periplasm] | several | - | - | -
Gemfibrozil M1 (4-Ring Hydroxylated Metabolite) diffusion extracellular to periplasm | Gemfibrozil M1 (4-Ring Hydroxylated Metabolite) [extracellular space] <=> Gemfibrozil M1 (4-Ring Hydroxylated Metabolite) [periplasm] | several | - | - | -
beta-glucuronidase reaction product export Gemfibrozil, periplasmatic | Gemfibrozil [cytosol] => Gemfibrozil [periplasm] | several | - | - | -
Gemfibrozil diffusion extracellular to periplasm | Gemfibrozil [extracellular space] <=> Gemfibrozil [periplasm] | several | - | - | -
Guanosine diffusion extracellular to periplasm | Guanosine [extracellular space] <=> Guanosine [periplasm] | several | - | - | -
Guanosine Transport in via Proton Symport Reversible, periplasmatic | Guanosine [periplasm] + proton [periplasm] <=> Guanosine [cytosol] + proton [cytosol] | several | - | - | -
glucuronide-thiomethyl-acetaminophen conjugate diffusion extracellular to periplasm | glucuronide-thiomethyl-acetaminophen conjugate [extracellular space] <=> glucuronide-thiomethyl-acetaminophen conjugate [periplasm] | several | - | - | -
Glucuronate transport in via proton symport glucuronide-thiomethyl-acetaminophen conjugate, periplasmatic | glucuronide-thiomethyl-acetaminophen conjugate [periplasm] + proton [periplasm] => glucuronide-thiomethyl-acetaminophen conjugate [cytosol] + proton [cytosol] | several | - | - | -
Water diffusion extracellular to periplasm | Water [extracellular space] <=> Water [periplasm] | several | - | - | -
H2O Transport via Diffusion, periplasmatic | Water [periplasm] <=> Water [cytosol] | several | - | - | -
Hexadecanoate (n-C16:0) diffusion extracellular to periplasm | Hexadecanoate (n-C16:0) [extracellular space] <=> Hexadecanoate (n-C16:0) [periplasm] | several | - | - | -
Hexadecanoate transport via proton symport, periplasmatic | proton [periplasm] + Hexadecanoate (n-C16:0) [periplasm] => proton [cytosol] + Hexadecanoate (n-C16:0) [cytosol] | several | - | - | -
hexanesulfonate diffusion extracellular to periplasm | hexanesulfonate [extracellular space] <=> hexanesulfonate [periplasm] | several | - | - | -
hexanesulfonate transport via ABC system, periplasmatic | ATP [cytosol] + Water [cytosol] + hexanesulfonate [periplasm] => ADP [cytosol] + proton [cytosol] + hexanesulfonate [cytosol] + hydrogenphosphate [cytosol] | several | - | - | -
Mercury (Hg+2) ABC transporter, periplasmatic | ATP [cytosol] + Water [cytosol] + Hg2+ [cytosol] => ADP [cytosol] + proton [cytosol] + Hg2+ [periplasm] + hydrogenphosphate [cytosol] | several | - | - | -
Hg2+ diffusion extracellular to periplasm | Hg2+ [extracellular space] <=> Hg2+ [periplasm] | several | - | - | -
L-histidine diffusion extracellular to periplasm | L-histidine [extracellular space] <=> L-histidine [periplasm] | several | - | - | -
Transport of L-Histidine by Y+ Transporter, periplasmatic | L-histidine [cytosol] <=> L-histidine [periplasm] | several | - | - | -
L-histidine transport via ABC system, periplasmatic | ATP [cytosol] + Water [cytosol] + L-histidine [periplasm] => ADP [cytosol] + proton [cytosol] + L-histidine [cytosol] + hydrogenphosphate [cytosol] | several | 3.6.3.21 | - | -
Hesperetin 3,7-Diglucuronide diffusion extracellular to periplasm | Hesperetin 3,7-Diglucuronide [extracellular space] <=> Hesperetin 3,7-Diglucuronide [periplasm] | several | - | - | -
Glucuronate transport in via proton symport Hesperetin 3 7-Diglucuronide, periplasmatic | proton [periplasm] + Hesperetin 3,7-Diglucuronide [periplasm] => proton [cytosol] + Hesperetin 3,7-Diglucuronide [cytosol] | several | - | - | -
Hesperetin 3-O-Glucuronide 7-Sulfate diffusion extracellular to periplasm | Hesperetin 3-O-Glucuronide 7-Sulfate [extracellular space] <=> Hesperetin 3-O-Glucuronide 7-Sulfate [periplasm] | several | - | - | -
Glucuronate transport in via proton symport Hesperetin 3-O-Glucuronide 7-Sulfate, periplasmatic | proton [periplasm] + Hesperetin 3-O-Glucuronide 7-Sulfate [periplasm] => proton [cytosol] + Hesperetin 3-O-Glucuronide 7-Sulfate [cytosol] | several | - | - | -
Hesperetin 3-O-Glucuronide (Aglycone Of Hesperidin) diffusion extracellular to periplasm | Hesperetin 3-O-Glucuronide (Aglycone Of Hesperidin) [extracellular space] <=> Hesperetin 3-O-Glucuronide (Aglycone Of Hesperidin) [periplasm] | several | - | - | -
Glucuronate transport in via proton symport Hesperetin 3-O-Glucuronide (Aglycone Of Hesperidin), periplasmatic | proton [periplasm] + Hesperetin 3-O-Glucuronide (Aglycone Of Hesperidin) [periplasm] => proton [cytosol] + Hesperetin 3-O-Glucuronide (Aglycone Of Hesperidin) [cytosol] | several | - | - | -
beta-glucuronidase reaction product export Hesperetin 3-O-Glucuronide (Aglycone Of Hesperidin), periplasmatic | Hesperetin 3-O-Glucuronide (Aglycone Of Hesperidin) [cytosol] => Hesperetin 3-O-Glucuronide (Aglycone Of Hesperidin) [periplasm] | several | - | - | -
beta-glucuronidase reaction product export Hesperetin 3-O-Sulfate, periplasmatic | Hesperetin 3-O-Sulfate [cytosol] => Hesperetin 3-O-Sulfate [periplasm] | several | - | - | -
Hesperetin 3-O-Sulfate diffusion extracellular to periplasm | Hesperetin 3-O-Sulfate [extracellular space] <=> Hesperetin 3-O-Sulfate [periplasm] | several | - | - | -
Hesperetin 7-O-Glucuronide 3-Sulfate diffusion extracellular to periplasm | Hesperetin 7-O-Glucuronide 3-Sulfate [extracellular space] <=> Hesperetin 7-O-Glucuronide 3-Sulfate [periplasm] | several | - | - | -
Glucuronate transport in via proton symport Hesperetin 7-O-Glucuronide 3-Sulfate, periplasmatic | proton [periplasm] + Hesperetin 7-O-Glucuronide 3-Sulfate [periplasm] => proton [cytosol] + Hesperetin 7-O-Glucuronide 3-Sulfate [cytosol] | several | - | - | -
Hesperetin 7-O-Glucuronide (Aglycone Of Hesperidin) diffusion extracellular to periplasm | Hesperetin 7-O-Glucuronide (Aglycone Of Hesperidin) [extracellular space] <=> Hesperetin 7-O-Glucuronide (Aglycone Of Hesperidin) [periplasm] | several | - | - | -
Glucuronate transport in via proton symport Hesperetin 7-O-Glucuronide (Aglycone Of Hesperidin), periplasmatic | proton [periplasm] + Hesperetin 7-O-Glucuronide (Aglycone Of Hesperidin) [periplasm] => proton [cytosol] + Hesperetin 7-O-Glucuronide (Aglycone Of Hesperidin) [cytosol] | several | - | - | -
beta-glucuronidase reaction product export Hesperetin 7-O-Glucuronide (Aglycone Of Hesperidin), periplasmatic | Hesperetin 7-O-Glucuronide (Aglycone Of Hesperidin) [cytosol] => Hesperetin 7-O-Glucuronide (Aglycone Of Hesperidin) [periplasm] | several | - | - | -
beta-glucuronidase reaction product export Hesperetin 7-O-Sulfate, periplasmatic | Hesperetin 7-O-Sulfate [cytosol] => Hesperetin 7-O-Sulfate [periplasm] | several | - | - | -
Hesperetin 7-O-Sulfate diffusion extracellular to periplasm | Hesperetin 7-O-Sulfate [extracellular space] <=> Hesperetin 7-O-Sulfate [periplasm] | several | - | - | -
beta-glucuronidase reaction product export Hesperetin, periplasmatic | Hesperetin [cytosol] => Hesperetin [periplasm] | several | - | - | -
Hesperetin diffusion extracellular to periplasm | Hesperetin [extracellular space] <=> Hesperetin [periplasm] | several | - | - | -
Hypoxanthine diffusion extracellular to periplasm | Hypoxanthine [extracellular space] <=> Hypoxanthine [periplasm] | several | - | - | -
Hypoxanthine transport irreversible, periplasmatic | Hypoxanthine [periplasm] => Hypoxanthine [cytosol] | several | - | - | -
proton diffusion extracellular to periplasm | proton [extracellular space] <=> proton [periplasm] | several | - | - | -
ibuprofen acyl glucuronide diffusion extracellular to periplasm | ibuprofen acyl glucuronide [extracellular space] <=> ibuprofen acyl glucuronide [periplasm] | several | - | - | -
Glucuronate transport in via proton symport ibuprofen acyl glucuronide, periplasmatic | proton [periplasm] + ibuprofen acyl glucuronide [periplasm] => proton [cytosol] + ibuprofen acyl glucuronide [cytosol] | several | - | - | -
beta-glucuronidase reaction product export ibuprofen-S, periplasmatic | ibuprofen-S [cytosol] => ibuprofen-S [periplasm] | several | - | - | -
ibuprofen-S diffusion extracellular to periplasm | ibuprofen-S [extracellular space] <=> ibuprofen-S [periplasm] | several | - | - | -
L-Idonate diffusion extracellular to periplasm | L-Idonate [extracellular space] <=> L-Idonate [periplasm] | several | - | - | -
L-idonate transport via proton symport, reversible, periplasmatic | proton [periplasm] + L-Idonate [periplasm] <=> proton [cytosol] + L-Idonate [cytosol] | several | 3.6.3 | - | -
L-isoleucine diffusion extracellular to periplasm | L-isoleucine [extracellular space] <=> L-isoleucine [periplasm] | several | - | - | -
L-isoleucine transport via ABC system, periplasmatic | ATP [cytosol] + Water [cytosol] + L-isoleucine [periplasm] => ADP [cytosol] + proton [cytosol] + L-isoleucine [cytosol] + hydrogenphosphate [cytosol] | several | - | - | -
L-isoleucine reversible transport via proton symport, periplasmatic | proton [periplasm] + L-isoleucine [periplasm] <=> proton [cytosol] + L-isoleucine [cytosol] | several | - | - | -
Indomethacin Glucuronide diffusion extracellular to periplasm | Indomethacin Glucuronide [extracellular space] <=> Indomethacin Glucuronide [periplasm] | several | - | - | -
Glucuronate transport in via proton symport Indomethacin Glucuronide, periplasmatic | proton [periplasm] + Indomethacin Glucuronide [periplasm] => proton [cytosol] + Indomethacin Glucuronide [cytosol] | several | - | - | -
beta-glucuronidase reaction product export Indomethacin, periplasmatic | Indomethacin [cytosol] => Indomethacin [periplasm] | several | - | - | -
Indomethacin diffusion extracellular to periplasm | Indomethacin [extracellular space] <=> Indomethacin [periplasm] | several | - | - | -
Inosine diffusion extracellular to periplasm | Inosine [extracellular space] <=> Inosine [periplasm] | several | - | - | -
Inosine Transport in via Proton Symport, Reversible, periplasmatic | proton [periplasm] + Inosine [periplasm] <=> proton [cytosol] + Inosine [cytosol] | several | - | - | -
Indanyl Glucuronide M1 diffusion extracellular to periplasm | Indanyl Glucuronide M1 [extracellular space] <=> Indanyl Glucuronide M1 [periplasm] | several | - | - | -
Glucuronate transport in via proton symport Indanyl Glucuronide M1, periplasmatic | proton [periplasm] + Indanyl Glucuronide M1 [periplasm] => proton [cytosol] + Indanyl Glucuronide M1 [cytosol] | several | - | - | -
beta-glucuronidase reaction product export Indinavir, periplasmatic | Indinavir [cytosol] => Indinavir [periplasm] | several | - | - | -
Indinavir diffusion extracellular to periplasm | Indinavir [extracellular space] <=> Indinavir [periplasm] | several | - | - | -
Isethionic acid diffusion extracellular to periplasm | Isethionic acid [extracellular space] <=> Isethionic acid [periplasm] | several | - | - | -
isethionate transport via ABC system, periplasmatic | ATP [cytosol] + Water [cytosol] + Isethionic acid [periplasm] => ADP [cytosol] + proton [cytosol] + Isethionic acid [cytosol] + hydrogenphosphate [cytosol] | several | - | - | -
Isoniazid diffusion extracellular to periplasm | Isoniazid [extracellular space] <=> Isoniazid [periplasm] | several | - | - | -
Isoniazid permease, periplasmatic | Isoniazid [periplasm] <=> Isoniazid [cytosol] | several | - | - | -
Isosorbide 5-Mononitrate 2-Beta-D-Glucuronide diffusion extracellular to periplasm | Isosorbide 5-Mononitrate 2-Beta-D-Glucuronide [extracellular space] <=> Isosorbide 5-Mononitrate 2-Beta-D-Glucuronide [periplasm] | several | - | - | -
Glucuronate transport in via proton symport Isosorbide 5-Mononitrate 2-Beta-D-Glucuronide, periplasmatic | proton [periplasm] + Isosorbide 5-Mononitrate 2-Beta-D-Glucuronide [periplasm] => proton [cytosol] + Isosorbide 5-Mononitrate 2-Beta-D-Glucuronide [cytosol] | several | - | - | -
beta-glucuronidase reaction product export Isosorbide 5-Mononitrate, periplasmatic | Isosorbide 5-Mononitrate [cytosol] => Isosorbide 5-Mononitrate [periplasm] | several | - | - | -
Isosorbide 5-Mononitrate  diffusion extracellular to periplasm | Isosorbide 5-Mononitrate [extracellular space] <=> Isosorbide 5-Mononitrate [periplasm] | several | - | - | -
Ketoprofen Glucuronide diffusion extracellular to periplasm | Ketoprofen Glucuronide [extracellular space] <=> Ketoprofen Glucuronide [periplasm] | several | - | - | -
Glucuronate transport in via proton symport Ketoprofen Glucuronide, periplasmatic | proton [periplasm] + Ketoprofen Glucuronide [periplasm] => proton [cytosol] + Ketoprofen Glucuronide [cytosol] | several | - | - | -
beta-glucuronidase reaction product export Ketoprofen (2-(3-Benzoylphenyl)Propionic Acid), periplasmatic | Ketoprofen (2-(3-Benzoylphenyl)Propionic Acid) [cytosol] => Ketoprofen (2-(3-Benzoylphenyl)Propionic Acid) [periplasm] | several | - | - | -
Ketoprofen (2-(3-Benzoylphenyl)Propionic Acid) diffusion extracellular to periplasm | Ketoprofen (2-(3-Benzoylphenyl)Propionic Acid) [extracellular space] <=> Ketoprofen (2-(3-Benzoylphenyl)Propionic Acid) [periplasm] | several | - | - | -
potassium diffusion extracellular to periplasm | potassium [extracellular space] <=> potassium [periplasm] | several | - | - | -
potassium transport via uniport reversible (facilitated diffusion), periplasmatic | potassium [periplasm] <=> potassium [cytosol] | several | - | - | -
potassium proton antiporter irreversible, periplasmatic | proton [periplasm] + potassium [cytosol] => proton [cytosol] + potassium [periplasm] | several | - | - | -
Lactulose diffusion extracellular to periplasm | Lactulose [extracellular space] <=> Lactulose [periplasm] | several | - | - | -
Lactulose transport via proton symport, periplasmatic | proton [periplasm] + Lactulose [periplasm] <=> proton [cytosol] + Lactulose [cytosol] | several | - | - | -
D-lactate diffusion extracellular to periplasm | D-lactate [extracellular space] <=> D-lactate [periplasm] | several | - | - | -
D-Lactate Transport via Proton Symport, periplasmatic | proton [periplasm] + D-lactate [periplasm] <=> proton [cytosol] + D-lactate [cytosol] | several | - | - | -
L-lactate diffusion extracellular to periplasm | L-lactate [extracellular space] <=> L-lactate [periplasm] | several | - | - | -
L-Lactate Reversible Transport via Proton Symport, periplasmatic | proton [periplasm] + L-lactate [periplasm] <=> proton [cytosol] + L-lactate [cytosol] | several | - | - | -
Lactose diffusion extracellular to periplasm | Lactose [extracellular space] <=> Lactose [periplasm] | several | - | - | -
Lactose transport via proton symport, periplasmatic | proton [periplasm] + Lactose [periplasm] <=> proton [cytosol] + Lactose [cytosol] | several | - | - | -
L-cysteate(1-) diffusion extracellular to periplasm | L-cysteate(1-) [extracellular space] <=> L-cysteate(1-) [periplasm] | several | - | - | -
L-cysteate transport via ABC system, periplasmatic | L-cysteate(1-) [periplasm] + ATP [cytosol] + Water [cytosol] => L-cysteate(1-) [cytosol] + ADP [cytosol] + proton [cytosol] + hydrogenphosphate [cytosol] | several | - | - | -
L-leucine diffusion extracellular to periplasm | L-leucine [extracellular space] <=> L-leucine [periplasm] | several | - | - | -
L-leucine transport via ABC system, periplasmatic | ATP [cytosol] + Water [cytosol] + L-leucine [periplasm] => ADP [cytosol] + proton [cytosol] + L-leucine [cytosol] + hydrogenphosphate [cytosol] | several | - | - | -
L-leucine reversible transport via proton symport, periplasmatic | proton [periplasm] + L-leucine [periplasm] <=> proton [cytosol] + L-leucine [cytosol] | several | - | - | -
beta-glucuronidase reaction product export Losartan-E3174/ losartan-M6, periplasmatic | Losartan-E3174/ losartan-M6 [cytosol] => Losartan-E3174/ losartan-M6 [periplasm] | several | - | - | -
Losartan-E3174/ losartan-M6 diffusion extracellular to periplasm | Losartan-E3174/ losartan-M6 [extracellular space] <=> Losartan-E3174/ losartan-M6 [periplasm] | several | - | - | -
Losartan-N1-glucuronide diffusion extracellular to periplasm | Losartan-N1-glucuronide [extracellular space] <=> Losartan-N1-glucuronide [periplasm] | several | - | - | -
Glucuronate transport in via proton symport Losartan-N1-glucuronide, periplasmatic | proton [periplasm] + Losartan-N1-glucuronide [periplasm] => proton [cytosol] + Losartan-N1-glucuronide [cytosol] | several | - | - | -
Losartan-M4 (glucuronide derivative) diffusion extracellular to periplasm | Losartan-M4 (glucuronide derivative) [extracellular space] <=> Losartan-M4 (glucuronide derivative) [periplasm] | several | - | - | -
Glucuronate transport in via proton symport Losartan-M4 (glucuronide derivative), periplasmatic | proton [periplasm] + Losartan-M4 (glucuronide derivative) [periplasm] => proton [cytosol] + Losartan-M4 (glucuronide derivative) [cytosol] | several | - | - | -
Losartan-N2-glucuronide / Losartan-M7 diffusion extracellular to periplasm | Losartan-N2-glucuronide / Losartan-M7 [extracellular space] <=> Losartan-N2-glucuronide / Losartan-M7 [periplasm] | several | - | - | -
Glucuronate transport in via proton symport Losartan-N2-glucuronide / Losartan-M7, periplasmatic | proton [periplasm] + Losartan-N2-glucuronide / Losartan-M7 [periplasm] => proton [cytosol] + Losartan-N2-glucuronide / Losartan-M7 [cytosol] | several | - | - | -
beta-glucuronidase reaction product export Losartan, periplasmatic | Losartan [cytosol] => Losartan [periplasm] | several | - | - | -
Losartan diffusion extracellular to periplasm | Losartan [extracellular space] <=> Losartan [periplasm] | several | - | - | -
Maltohexaose diffusion extracellular to periplasm | Maltohexaose [extracellular space] <=> Maltohexaose [periplasm] | several | - | - | -
maltohexaose transport via ABC system, periplasmatic | ATP [cytosol] + Water [cytosol] + Maltohexaose [periplasm] => ADP [cytosol] + proton [cytosol] + Maltohexaose [cytosol] + hydrogenphosphate [cytosol] | several | - | - | -
maltotriose diffusion extracellular to periplasm | maltotriose [extracellular space] <=> maltotriose [periplasm] | several | - | - | -
Maltotriose transport via ABC system, periplasmatic | ATP [cytosol] + Water [cytosol] + maltotriose [periplasm] => ADP [cytosol] + proton [cytosol] + maltotriose [cytosol] + hydrogenphosphate [cytosol] | several | 3.6.3 | - | -
Maltose diffusion extracellular to periplasm | Maltose [extracellular space] <=> Maltose [periplasm] | several | - | - | -
maltose transport via ABC system, periplasmatic | ATP [cytosol] + Water [cytosol] + Maltose [periplasm] => ADP [cytosol] + proton [cytosol] + Maltose [cytosol] + hydrogenphosphate [cytosol] | several | 3.6.3.19 | - | -
maltose transport via PEP:Pyr PTS, periplasmatic | Maltose [periplasm] + Phosphoenolpyruvate [cytosol] => Maltose 6-phosphate [cytosol] + Pyruvate [cytosol] | several | - | - | -
(S)-malate(2-) diffusion extracellular to periplasm | L-malate [extracellular space] <=> L-malate [periplasm] | several | - | - | -
Malate transport via proton symport (2 H), periplasmatic | 2 proton [periplasm] + L-malate [periplasm] => 2 proton [cytosol] + L-malate [cytosol] | several | - | - | -
D-Mannose 6-phosphate diffusion extracellular to periplasm | D-Mannose 6-phosphate [extracellular space] <=> D-Mannose 6-phosphate [periplasm] | several | - | - | -
Mannose-6-phosphate transport via phosphate antiport, periplasmatic | D-Mannose 6-phosphate [periplasm] + 2 hydrogenphosphate [cytosol] => D-Mannose 6-phosphate [cytosol] + 2 hydrogenphosphate [periplasm] | several | - | - | -
mannotriose (beta-1,4) diffusion extracellular to periplasm | mannotriose (beta-1,4) [extracellular space] <=> mannotriose (beta-1,4) [periplasm] | several | - | - | -
mannotriose transport via ABC transporter, periplasmatic | ATP [cytosol] + Water [cytosol] + mannotriose (beta-1,4) [periplasm] => ADP [cytosol] + proton [cytosol] + mannotriose (beta-1,4) [cytosol] + hydrogenphosphate [cytosol] | several | - | - | -
D-Mannose diffusion extracellular to periplasm | D-Mannose [extracellular space] <=> D-Mannose [periplasm] | several | - | - | -
D-mannose transport via PEP:Pyr PTS, periplasmatic | D-Mannose [periplasm] + Phosphoenolpyruvate [cytosol] => D-Mannose 6-phosphate [cytosol] + Pyruvate [cytosol] | several | - | - | -
Midazolam-Glucuronide diffusion extracellular to periplasm | Midazolam-Glucuronide [extracellular space] <=> Midazolam-Glucuronide [periplasm] | several | - | - | -
Glucuronate transport in via proton symport Midazolam-glucuronide, periplasmatic | proton [periplasm] + Midazolam-Glucuronide [periplasm] => proton [cytosol] + Midazolam-Glucuronide [cytosol] | several | - | - | -
Midazolam Glucuronide diffusion extracellular to periplasm | Midazolam Glucuronide [extracellular space] <=> Midazolam Glucuronide [periplasm] | several | - | - | -
Glucuronate transport in via proton symport Midazolam Glucuronide, periplasmatic | proton [periplasm] + Midazolam Glucuronide [periplasm] => proton [cytosol] + Midazolam Glucuronide [cytosol] | several | - | - | -
beta-glucuronidase reaction product export Midazolam, periplasmatic | Midazolam [cytosol] => Midazolam [periplasm] | several | - | - | -
Midazolam diffusion extracellular to periplasm | Midazolam [extracellular space] <=> Midazolam [periplasm] | several | - | - | -
methanol diffusion extracellular to periplasm | methanol [extracellular space] <=> methanol [periplasm] | several | - | - | -
Methanol Diffusion, periplasmatic | methanol [periplasm] <=> methanol [cytosol] | several | - | - | -
L-methionyl-L-alanine diffusion extracellular to periplasm | L-methionyl-L-alanine [extracellular space] <=> L-methionyl-L-alanine [periplasm] | several | - | - | -
L-methionyl-L-alanine transport via ABC system, periplasmatic | ATP [cytosol] + Water [cytosol] + L-methionyl-L-alanine [periplasm] => ADP [cytosol] + proton [cytosol] + L-methionyl-L-alanine [cytosol] + hydrogenphosphate [cytosol] | several | - | - | -
L-methionine-R-sulfoxide diffusion extracellular to periplasm | L-methionine-R-sulfoxide [extracellular space] <=> L-methionine-R-sulfoxide [periplasm] | several | - | - | -
L-methionine R-oxide transport via ABC system, periplasmatic | ATP [cytosol] + Water [cytosol] + L-methionine-R-sulfoxide [periplasm] => ADP [cytosol] + proton [cytosol] + L-methionine-R-sulfoxide [cytosol] + hydrogenphosphate [cytosol] | several | - | - | -
L-Methionine Sulfoxide diffusion extracellular to periplasm | L-Methionine Sulfoxide [extracellular space] <=> L-Methionine Sulfoxide [periplasm] | several | - | - | -
L-methionine S-oxide transport via ABC system, periplasmatic | ATP [cytosol] + Water [cytosol] + L-Methionine Sulfoxide [periplasm] => ADP [cytosol] + proton [cytosol] + L-Methionine Sulfoxide [cytosol] + hydrogenphosphate [cytosol] | several | - | - | -
D-Methionine diffusion extracellular to periplasm | D-Methionine [extracellular space] <=> D-Methionine [periplasm] | several | - | - | -
D-methionine transport via ABC system, periplasmatic | ATP [cytosol] + Water [cytosol] + D-Methionine [periplasm] => ADP [cytosol] + proton [cytosol] + D-Methionine [cytosol] + hydrogenphosphate [cytosol] | several | - | - | -
L-methionine diffusion extracellular to periplasm | L-methionine [extracellular space] <=> L-methionine [periplasm] | several | - | - | -
L-methionine transport via ABC system, periplasmatic | ATP [cytosol] + Water [cytosol] + L-methionine [periplasm] => ADP [cytosol] + proton [cytosol] + L-methionine [cytosol] + hydrogenphosphate [cytosol] | several | - | - | -
magnesium diffusion extracellular to periplasm | magnesium [extracellular space] <=> magnesium [periplasm] | several | - | - | -
magnesium transport via ABC system, periplasmatic | ATP [cytosol] + Water [cytosol] + magnesium [periplasm] => ADP [cytosol] + proton [cytosol] + magnesium [cytosol] + hydrogenphosphate [cytosol] | several | - | - | -
magnesium transport in/out via permease (no H+), periplasmatic | magnesium [cytosol] <=> magnesium [periplasm] | several | - | - | -
Misonidazole Glucuronide diffusion extracellular to periplasm | Misonidazole Glucuronide [extracellular space] <=> Misonidazole Glucuronide [periplasm] | several | - | - | -
Glucuronate transport in via proton symport Misonidazole Glucuronide, periplasmatic | proton [periplasm] + Misonidazole Glucuronide [periplasm] => proton [cytosol] + Misonidazole Glucuronide [cytosol] | several | - | - | -
beta-glucuronidase reaction product export Misonidazole, periplasmatic | Misonidazole [cytosol] => Misonidazole [periplasm] | several | - | - | -
Misonidazole diffusion extracellular to periplasm | Misonidazole [extracellular space] <=> Misonidazole [periplasm] | several | - | - | -
Menaquinone Secretion/ Uptake (Menaquinone 8), periplasmatic | Menaquinone 8 [cytosol] <=> Menaquinone 8 [periplasm] | several | - | - | -
Menaquinone 8 diffusion extracellular to periplasm | Menaquinone 8 [extracellular space] <=> Menaquinone 8 [periplasm] | several | - | - | -
Mn2+ diffusion extracellular to periplasm | Mn2+ [extracellular space] <=> Mn2+ [periplasm] | several | - | - | -

Subsystem: Transport, periplasmatic